Pyrimidine metabolism - Salmonella bongori N268-08
KEGG pathway sbz00240
Organism: Salmonella bongori N268-08 (Prokaryotes > Bacteria > Enterobacteria > Salmonella)
Projected from a reference pathway through KEGG orthologs, so not all of it need apply to this organism.
Class: Metabolism > Nucleotide metabolism

De novo pyrimidine biosynthesis, glutamine (+ PRPP) => UMP (module M00051, complete in this genome):
1) L-Glutamine => Carbamoyl phosphate. 2 ATP + L-Glutamine + HCO3- + H2O <=> 2 ADP + Orthophosphate + L-Glutamate + Carbamoyl phosphate (R00575, EC 6.3.5.5). Catalysed by carbamoyl-phosphate synthase large subunit: A464_55; carbamoyl-phosphate synthase small subunit: A464_54.
2) Carbamoyl phosphate => N-Carbamoyl-L-aspartate. Carbamoyl phosphate + L-Aspartate <=> Orthophosphate + N-Carbamoyl-L-aspartate (R01397, EC 2.1.3.2). Catalysed by aspartate carbamoyltransferase catalytic subunit: A464_4450; aspartate carbamoyltransferase regulatory subunit: A464_4449.
3) N-Carbamoyl-L-aspartate <=> (S)-Dihydroorotate. (S)-Dihydroorotate + H2O <=> N-Carbamoyl-L-aspartate (R01993, EC 3.5.2.3). Catalysed by dihydroorotase: A464_1097, A464_4434.
4) (S)-Dihydroorotate <=> Orotate. (S)-Dihydroorotate + Quinone <=> Orotate + Hydroquinone (R01868, EC 1.3.5.2). Catalysed by dihydroorotate dehydrogenase: A464_934.
5) Orotate + 5-Phospho-alpha-D-ribose 1-diphosphate <=> Orotidine 5'-phosphate. Orotidine 5'-phosphate + Diphosphate <=> Orotate + 5-Phospho-alpha-D-ribose 1-diphosphate (R01870, EC 2.4.2.10). Catalysed by orotate phosphoribosyltransferase: A464_3810.
6) Orotidine 5'-phosphate => UMP. Orotidine 5'-phosphate <=> UMP + CO2 (R00965, EC 4.1.1.23). Catalysed by orotidine-5'-phosphate decarboxylase: A464_1800.

Pyrimidine deoxyribonucleotide biosynthesis, UDP => dTTP (module M00938, complete in this genome):
1) UDP => dUDP. dUDP + Thioredoxin disulfide + H2O <=> Thioredoxin + UDP (R02018, EC 1.17.4.1). Catalysed by ribonucleoside-diphosphate reductase alpha chain: A464_2394, A464_2830; ribonucleoside-diphosphate reductase beta chain: A464_2395, A464_2831.
2) dUDP <=> dUTP. ATP + dUDP <=> ADP + dUTP (R02331, EC 2.7.4.6). Catalysed by nucleoside-diphosphate kinase: A464_2637.
3) dUTP => dUMP. dUTP + H2O <=> dUMP + Diphosphate (R02100, EC 3.6.1.23). Catalysed by dUTP diphosphatase: A464_3808.
4) dUMP => dTMP. dUMP + 5,10-Methylenetetrahydrofolate <=> Dihydrofolate + dTMP (R02101, EC 2.1.1.45). Catalysed by thymidylate synthase: A464_3017.
5) dTMP => dTDP. ATP + dTMP <=> ADP + dTDP (R02094, EC 2.7.4.9). Catalysed by dTMP kinase: A464_1134.
6) dTDP <=> dTTP. ATP + dTDP <=> ADP + dTTP (R02093, EC 2.7.4.6). Catalysed by nucleoside-diphosphate kinase: A464_2637.

Pyrimidine ribonucleotide biosynthesis, UMP => UDP/UTP,CDP/CTP (module M00052, complete in this genome):
1) UMP <=> UDP. ATP + UMP <=> ADP + UDP (R00158, EC 2.7.4.22). Catalysed by uridylate kinase: A464_220.
2) UDP <=> UTP. ATP + UDP <=> ADP + UTP (R00156, EC 2.7.4.6). Catalysed by nucleoside-diphosphate kinase: A464_2637.
3) UTP => CTP. ATP + UTP + Ammonia <=> ADP + Orthophosphate + CTP (R00571, EC 6.3.4.2). Catalysed by CTP synthase: A464_2978. Alternatively: ATP + UTP + L-Glutamine + H2O <=> ADP + Orthophosphate + CTP + L-Glutamate (R00573, EC 6.3.4.2). Catalysed by CTP synthase: A464_2978.
4) CTP <=> CDP. ATP + CDP <=> ADP + CTP (R00570, EC 2.7.4.6). Catalysed by nucleoside-diphosphate kinase: A464_2637.

Deoxyribonucleotide biosynthesis, ADP/GDP/CDP/UDP => dATP/dGTP/dCTP/dUTP (module M00053, complete in this genome):
1) ADP => dADP. dADP + Thioredoxin disulfide + H2O <=> Thioredoxin + ADP (R02017, EC 1.17.4.1). Catalysed by ribonucleoside-diphosphate reductase alpha chain: A464_2394, A464_2830; ribonucleoside-diphosphate reductase beta chain: A464_2395, A464_2831.
2) dADP => dATP. ATP + dADP <=> ADP + dATP (R01137, EC 2.7.4.6). Catalysed by nucleoside-diphosphate kinase: A464_2637.
3) New starting compound: GDP => dGDP. dGDP + Thioredoxin disulfide + H2O <=> GDP + Thioredoxin (R02019, EC 1.17.4.1). Catalysed by ribonucleoside-diphosphate reductase alpha chain: A464_2394, A464_2830; ribonucleoside-diphosphate reductase beta chain: A464_2395, A464_2831.
4) dGDP => dGTP. ATP + dGDP <=> ADP + dGTP (R01857, EC 2.7.4.6). Catalysed by nucleoside-diphosphate kinase: A464_2637.
5) New starting compound: CDP => dCDP. dCDP + Thioredoxin disulfide + H2O <=> Thioredoxin + CDP (R02024, EC 1.17.4.1). Catalysed by ribonucleoside-diphosphate reductase alpha chain: A464_2394, A464_2830; ribonucleoside-diphosphate reductase beta chain: A464_2395, A464_2831.
6) dCDP <=> dCTP. ATP + dCDP <=> ADP + dCTP (R02326, EC 2.7.4.6). Catalysed by nucleoside-diphosphate kinase: A464_2637.
7) New starting compound: UDP => dUDP. Reaction R02018 (A464_2394, A464_2830, A464_2395, A464_2831), as in step 1 of module M00938.
8) dUDP <=> dUTP. Reaction R02331 (A464_2637), as in step 2 of module M00938.

Further reactions:
  Uracil <=> 5,6-Dihydrouracil. 5,6-Dihydrouracil + NAD+ <=> Uracil + NADH + H+ (R00977, EC 1.3.1.1). Catalysed by dihydropyrimidine dehydrogenase (NAD+) subunit PreT: A464_2311; dihydropyrimidine dehydrogenase (NAD+) subunit PreA: A464_2312.
  Thymine <=> (R)-5,6-Dihydrothymine. (R)-5,6-Dihydrothymine + NAD+ <=> Thymine + NADH + H+ (R11026, EC 1.3.1.1). Catalysed by dihydropyrimidine dehydrogenase (NAD+) subunit PreT: A464_2311; dihydropyrimidine dehydrogenase (NAD+) subunit PreA: A464_2312.
  3-Oxopropanoate => 3-Hydroxypropanoate. 3-Hydroxypropanoate + NADP+ <=> 3-Oxopropanoate + NADPH + H+ (R09289, EC 1.1.1.-). Catalysed by 3-hydroxy acid dehydrogenase / malonic semialdehyde reductase: A464_1532.
  Uracil => UMP. UMP + Diphosphate <=> Uracil + 5-Phospho-alpha-D-ribose 1-diphosphate (R00966, EC 2.4.2.9). Catalysed by uracil phosphoribosyltransferase: A464_2613.
  UMP => Uridine. UMP + H2O <=> Uridine + Orthophosphate (R00963, EC 3.1.3.5, 3.1.3.-). Catalysed by 5'-nucleotidase: A464_640; 5'/3'-nucleotidase: A464_2946; pyrimidine 5'-nucleotidase: A464_4606; 5'-nucleotidase / UDP-sugar diphosphatase: A464_449.
  Uridine => UMP. ATP + Uridine <=> ADP + UMP (R00964, EC 2.7.1.48). Catalysed by uridine kinase: A464_2249.
  UMP => Uracil. UMP + H2O <=> Uracil + D-Ribose 5-phosphate (R12955, EC 3.2.2.10). Catalysed by pyrimidine/purine-5'-nucleotide nucleosidase: A464_2994.
  Uridine => UMP. UTP + Uridine <=> UDP + UMP (R00967). Catalysed by uridine kinase: A464_2249.
  Uridine => UMP. GTP + Uridine <=> GDP + UMP (R00968, EC 2.7.1.48). Catalysed by uridine kinase: A464_2249.
  Uridine => UMP. ITP + Uridine <=> IDP + UMP (R00970). Catalysed by uridine kinase: A464_2249.
  Uridine => Uracil. Uridine + H2O <=> Uracil + D-Ribose (R01080, EC 3.2.2.3, 3.2.2.8). Catalysed by pyrimidine-specific ribonucleoside hydrolase: A464_627.
  Uridine <=> Uracil. Uridine + Orthophosphate <=> Uracil + alpha-D-Ribose 1-phosphate (R01876, EC 2.4.2.2, 2.4.2.3). Catalysed by uridine phosphorylase: A464_3970, A464_4023; purine/pyrimidine-nucleoside phosphorylase: A464_348.
  Uridine => UMP. dGTP + Uridine <=> dGDP + UMP (R01880). Catalysed by uridine kinase: A464_2249.
  Uridine => UMP. dTTP + Uridine <=> dTDP + UMP (R02097). Catalysed by uridine kinase: A464_2249.
  Uridine => UMP. dCTP + Uridine <=> dCDP + UMP (R02327). Catalysed by uridine kinase: A464_2249.
  Uridine => UMP. dUTP + Uridine <=> dUDP + UMP (R02332). Catalysed by uridine kinase: A464_2249.
  dUMP => dUDP. ATP + dUMP <=> ADP + dUDP (R02098, EC 2.7.4.9). Catalysed by dTMP kinase: A464_1134.
  dUMP => Deoxyuridine. dUMP + H2O <=> Deoxyuridine + Orthophosphate (R02102, EC 3.1.3.5, 3.1.3.89, 3.1.3.-). Catalysed by 5'-nucleotidase: A464_640; 5'/3'-nucleotidase: A464_2946; 5'-deoxynucleotidase: A464_2447; pyrimidine 5'-nucleotidase: A464_4606; 5'-nucleotidase / UDP-sugar diphosphatase: A464_449.
  Deoxyuridine => dUMP. ATP + Deoxyuridine <=> ADP + dUMP (R02099, EC 2.7.1.21). Catalysed by thymidine kinase: A464_1848.
  Deoxyuridine <=> Uracil. Deoxyuridine + Orthophosphate <=> Uracil + 2-Deoxy-D-ribose 1-phosphate (R02484, EC 2.4.2.3, 2.4.2.4). Catalysed by uridine phosphorylase: A464_3970, A464_4023; thymidine phosphorylase: A464_4615.
  dTMP => Thymidine. dTMP + H2O <=> Thymidine + Orthophosphate (R01569, EC 3.1.3.5, 3.1.3.89, 3.1.3.-). Catalysed by 5'-nucleotidase: A464_640; 5'/3'-nucleotidase: A464_2946; 5'-deoxynucleotidase: A464_2447; pyrimidine 5'-nucleotidase: A464_4606; 5'-nucleotidase / UDP-sugar diphosphatase: A464_449.
  Thymidine => dTMP. ATP + Thymidine <=> ADP + dTMP (R01567, EC 2.7.1.21). Catalysed by thymidine kinase: A464_1848.
  dTMP => Thymine. dTMP + H2O <=> Thymine + 2-Deoxy-D-ribose 1-phosphate (R12956, EC 3.2.2.10). Catalysed by pyrimidine/purine-5'-nucleotide nucleosidase: A464_2994.
  Thymidine <=> Thymine + 2-Deoxy-D-ribose 1-phosphate. Thymidine + Orthophosphate <=> Thymine + 2-Deoxy-D-ribose 1-phosphate (R01570, EC 2.4.2.2, 2.4.2.4). Catalysed by thymidine phosphorylase: A464_4615; purine/pyrimidine-nucleoside phosphorylase: A464_348.
  dTTP => dTMP. dTTP + H2O <=> dTMP + Diphosphate (R11323, EC 3.6.1.9, 3.6.1.-). Catalysed by nucleoside triphosphate diphosphatase: A464_2979; nucleoside triphosphate pyrophosphatase: A464_3450.
  UTP => UMP. UTP + H2O <=> UMP + Diphosphate (R00662, EC 3.6.1.9, 3.6.1.-). Catalysed by nucleoside triphosphate diphosphatase: A464_2979; nucleoside triphosphate pyrophosphatase: A464_3450; UTP pyrophosphatase: A464_3300.
  UTP => dUTP. UTP + Formate <=> dUTP + CO2 + H2O (R11635, EC 1.1.98.6). Catalysed by ribonucleoside-triphosphate reductase (formate): A464_4441.
  CTP => CMP. CTP + H2O <=> CMP + Diphosphate (R00515, EC 3.6.1.65, 3.6.1.9, 3.6.1.-). Catalysed by nucleoside triphosphate diphosphatase: A464_2979; nucleoside triphosphate pyrophosphatase: A464_3450; (d)CTP diphosphatase: A464_1256.
  CMP => Cytosine. CMP + H2O <=> Cytosine + D-Ribose 5-phosphate (R00510, EC 3.2.2.10). Catalysed by pyrimidine/purine-5'-nucleotide nucleosidase: A464_2994.
  Cytosine => Uracil. Cytosine + H2O <=> Uracil + Ammonia (R00974, EC 3.5.4.1). Catalysed by cytosine/creatinine deaminase: A464_3421.
  Cytosine <=> Cytidine. Cytidine + Orthophosphate <=> Cytosine + alpha-D-Ribose 1-phosphate (R02296, EC 2.4.2.2). Catalysed by purine/pyrimidine-nucleoside phosphorylase: A464_348.
  Cytidine => CMP. ATP + Cytidine <=> ADP + CMP (R00513, EC 2.7.1.48). Catalysed by uridine kinase: A464_2249.
  CMP => Cytidine. CMP + H2O <=> Cytidine + Orthophosphate (R00511, EC 3.1.3.5, 3.1.3.-). Catalysed by 5'-nucleotidase: A464_640; 5'/3'-nucleotidase: A464_2946; pyrimidine 5'-nucleotidase: A464_4606; 5'-nucleotidase / UDP-sugar diphosphatase: A464_449.
  Cytidine => CMP. UTP + Cytidine <=> UDP + CMP (R00516). Catalysed by uridine kinase: A464_2249.
  CMP <=> CDP. ATP + CMP <=> ADP + CDP (R00512, EC 2.7.4.25). Catalysed by CMP/dCMP kinase: A464_907.
  dCTP => dCMP. dCTP + H2O <=> dCMP + Diphosphate (R01668, EC 3.6.1.65). Catalysed by (d)CTP diphosphatase: A464_1256.
  dCMP => Deoxycytidine. dCMP + H2O <=> Deoxycytidine + Orthophosphate (R01664, EC 3.1.3.5, 3.1.3.89, 3.1.3.-). Catalysed by 5'-nucleotidase: A464_640; 5'/3'-nucleotidase: A464_2946; 5'-deoxynucleotidase: A464_2447; pyrimidine 5'-nucleotidase: A464_4606; 5'-nucleotidase / UDP-sugar diphosphatase: A464_449.
  dCMP <=> dCDP. ATP + dCMP <=> ADP + dCDP (R01665, EC 2.7.4.25). Catalysed by CMP/dCMP kinase: A464_907.
  2'-Deoxy-5-hydroxymethylcytidine-5'-diphosphate => 2'-Deoxy-5-hydroxymethylcytidine-5'-triphosphate. 2'-Deoxy-5-hydroxymethylcytidine-5'-diphosphate + ATP <=> 2'-Deoxy-5-hydroxymethylcytidine-5'-triphosphate + ADP (R00139, EC 2.7.4.6). Catalysed by nucleoside-diphosphate kinase: A464_2637.
  Deoxycytidine => Deoxyuridine. Deoxycytidine + H2O <=> Deoxyuridine + Ammonia (R02485, EC 3.5.4.5). Catalysed by cytidine deaminase: A464_2307.
  dCTP => dUTP. dCTP + H2O <=> dUTP + Ammonia (R02325, EC 3.5.4.13). Catalysed by dCTP deaminase: A464_2248.
  Cytidine => CMP. GTP + Cytidine <=> GDP + CMP (R00517, EC 2.7.1.48). Catalysed by uridine kinase: A464_2249.
  Cytidine => CMP. dATP + Cytidine <=> dADP + CMP (R01548). Catalysed by uridine kinase: A464_2249.
  Cytidine => Uridine. Cytidine + H2O <=> Uridine + Ammonia (R01878, EC 3.5.4.5). Catalysed by cytidine deaminase: A464_2307.
  Cytidine => CMP. dGTP + Cytidine <=> dGDP + CMP (R02091). Catalysed by uridine kinase: A464_2249.
  Cytidine => Cytosine. Cytidine + H2O <=> Cytosine + D-Ribose (R02137, EC 3.2.2.8). Catalysed by pyrimidine-specific ribonucleoside hydrolase: A464_627.
  Cytidine => CMP. dCTP + Cytidine <=> dCDP + CMP (R02371). Catalysed by uridine kinase: A464_2249.
  Cytidine => CMP. dUTP + Cytidine <=> dUDP + CMP (R02372). Catalysed by uridine kinase: A464_2249.
  CTP => dCTP. CTP + Formate <=> dCTP + CO2 + H2O (R11636, EC 1.1.98.6). Catalysed by ribonucleoside-triphosphate reductase (formate): A464_4441.
  5-Methylcytosine => Thymine. 5-Methylcytosine + H2O <=> Thymine + Ammonia (R01411, EC 3.5.4.1). Catalysed by cytosine/creatinine deaminase: A464_3421.
  2',3'-Cyclic UMP => 3'-UMP. 2',3'-Cyclic UMP + H2O <=> 3'-UMP (R03538, EC 3.1.4.16). Catalysed by 2',3'-cyclic-nucleotide 2'-phosphodiesterase / 3'-nucleotidase: A464_4410.
  3'-UMP => Uridine. 3'-UMP + H2O <=> Uridine + Orthophosphate (R01877, EC 3.1.3.6). Catalysed by 2',3'-cyclic-nucleotide 2'-phosphodiesterase / 3'-nucleotidase: A464_4410; 5'/3'-nucleotidase: A464_2946.
  2',3'-Cyclic CMP => 3'-CMP. 2',3'-Cyclic CMP + H2O <=> 3'-CMP (R03929, EC 3.1.4.16). Catalysed by 2',3'-cyclic-nucleotide 2'-phosphodiesterase / 3'-nucleotidase: A464_4410.
  3'-CMP => Cytidine. 3'-CMP + H2O <=> Cytidine + Orthophosphate (R02370, EC 3.1.3.6). Catalysed by 2',3'-cyclic-nucleotide 2'-phosphodiesterase / 3'-nucleotidase: A464_4410; 5'/3'-nucleotidase: A464_2946.

Compounds on the reference map, across all species:
UDP; DNA; RNA; CMP; CTP; L-Glutamine; UTP; Urea; beta-Alanine; UMP; Uracil; CDP; 5-Phospho-alpha-D-ribose 1-diphosphate; Carbamoyl phosphate; Thymine; Thymidine; 3-Oxopropanoate; dCMP; Orotate; Uridine; (S)-Dihydroorotate; dTDP; dTMP; dUMP; Cytosine; Malonate; 5,6-Dihydrouracil; N-Carbamoyl-L-aspartate; dCTP; dTTP; dUTP; Cytidine; Deoxyuridine; 2-Deoxy-D-ribose 1-phosphate; dCDP; Barbiturate; Deoxycytidine; 3',5'-Cyclic CMP; 3-Hydroxypropanoate; Orotidine 5'-phosphate; Pseudouridine 5'-phosphate; (R)-3-Amino-2-methylpropanoate; dUDP; 3'-UMP; Carbamate; Pseudouridine; Methylmalonate; 2',3'-Cyclic CMP; 2',3'-Cyclic UMP; 5-Methylcytosine; 3-Ureidopropionate; 5-Hydroxymethyldeoxycytidylate; 5-Methylbarbiturate; 3'-CMP; P1,P4-Bis(5'-uridyl) tetraphosphate; 2'-Deoxy-5-hydroxymethylcytidine-5'-diphosphate; 2'-Deoxy-5-hydroxymethylcytidine-5'-triphosphate; 3-Oxo-3-ureidopropanoate; (Z)-3-Ureidoacrylate peracid; (Z)-3-Peroxyaminoacrylate; Aminoacrylate; Ureidoacrylate; 3-Oxo-3-ureidoisobutyrate; (R)-5,6-Dihydrothymine; (R)-3-Ureidoisobutyrate; 3',5'-Cyclic UMP

Modules complete in this genome:
  De novo pyrimidine biosynthesis, glutamine (+ PRPP) => UMP (M00051)
  Pyrimidine ribonucleotide biosynthesis, UMP => UDP/UTP,CDP/CTP (M00052)
  Deoxyribonucleotide biosynthesis, ADP/GDP/CDP/UDP => dATP/dGTP/dCTP/dUTP (M00053)
  Pyrimidine deoxyribonucleotide biosynthesis, UDP => dTTP (M00938)

Related pathways:
  Pentose phosphate pathway; Arginine biosynthesis; Alanine, aspartate and glutamate metabolism; Valine, leucine and isoleucine degradation; beta-Alanine metabolism
